One subsystem of E. coli iJR904 (bioasp/meneco-pp), a genome-scale metabolic model of an organism or community that the file does not name: 199 reactions (part 1 of 2).
The model file names no subsystems; reactions are grouped by the subsystem or pathway that their identifiers have in BiGG, VMH, KEGG or MetaCyc, so a group may be only a fragment of its pathway.

- 1,2-Diacyl-sn-glycerol (didodecanoyl, n-C12:0) [periplasm] -> 1,2-Diacyl-sn-glycerol (didodecanoyl, n-C12:0) [cytosol]. 1,2 diacylglycerol transport via flipping (periplasm to cytoplasm, n-C12:0), no gene assigned.
- 1,2-Diacyl-sn-glycerol (ditetradecanoyl, n-C14:0) [periplasm] -> 1,2-Diacyl-sn-glycerol (ditetradecanoyl, n-C14:0) [cytosol]. 1,2 diacylglycerol transport via flipping (periplasm to cytoplasm, n-C14:0), no gene assigned.
- 1,2-Diacyl-sn-glycerol (ditetradec-7-enoyl, n-C14:1) [periplasm] -> 1,2-Diacyl-sn-glycerol (ditetradec-7-enoyl, n-C14:1) [cytosol]. 1,2 diacylglycerol transport via flipping (periplasm to cytoplasm, n-C14:1), no gene assigned.
- 1,2-Diacyl-sn-glycerol (dihexadecanoyl, n-C16:0) [periplasm] -> 1,2-Diacyl-sn-glycerol (dihexadecanoyl, n-C16:0) [cytosol]. 1,2 diacylglycerol transport via flipping (periplasm to cytoplasm, n-C16:0), no gene assigned.
- 1,2-Diacyl-sn-glycerol (dihexadec-9-enoyl, n-C16:1) [periplasm] -> 1,2-Diacyl-sn-glycerol (dihexadec-9-enoyl, n-C16:1) [cytosol]. 1,2 diacylglycerol transport via flipping (periplasm to cytoplasm, n-C16:1), no gene assigned.
- 1,2-Diacyl-sn-glycerol (dioctadecanoyl, n-C18:0) [periplasm] -> 1,2-Diacyl-sn-glycerol (dioctadecanoyl, n-C18:0) [cytosol]. 1,2 diacylglycerol transport via flipping (periplasm to cytoplasm, n-C18:0), no gene assigned.
- (S)-Propane-1,2-diol [periplasm] <-> (S)-Propane-1,2-diol [cytosol]. (S)-Propane-1,2-diol facilitated transport (periplasm), no gene assigned.
- 2-dodecanoyl-sn-glycerol 3-phosphate [periplasm] -> 2-dodecanoyl-sn-glycerol 3-phosphate [cytosol]. 2-Acyl-sn-glycero-3-phosphatidate (n-C12:0) transporter via facilitated diffusion (periplasm), no gene assigned.
- 2-hexadecanoyl-sn-glycerol 3-phosphate [periplasm] -> 2-hexadecanoyl-sn-glycerol 3-phosphate [cytosol]. 2-Acyl-sn-glycero-3-phosphatidate (n-C16:0) transporter via facilitated diffusion (periplasm), no gene assigned.
- 2-octadecanoyl-sn-glycerol 3-phosphate [periplasm] -> 2-octadecanoyl-sn-glycerol 3-phosphate [cytosol]. 2-Acyl-sn-glycero-3-phosphatidate (n-C18:0) transporter via facilitated diffusion (periplasm), no gene assigned.
- 2-octadec-11-enoyl-sn-glycerol 3-phosphate [periplasm] -> 2-octadec-11-enoyl-sn-glycerol 3-phosphate [cytosol]. 2-Acyl-sn-glycero-3-phosphatidate (n-C18:1) transporter via facilitated diffusion (periplasm), no gene assigned.
- 2-Acyl-sn-glycero-3-phosphoethanolamine (n-C12:0) [periplasm] -> 2-Acyl-sn-glycero-3-phosphoethanolamine (n-C12:0) [cytosol]. 2-Acyl-sn-glycero-3-phosphoethanolamine (n-C12:0) transporter via facilitated diffusion (periplasm), no gene assigned.
- 2-Acyl-sn-glycero-3-phosphoethanolamine (n-C14:0) [periplasm] -> 2-Acyl-sn-glycero-3-phosphoethanolamine (n-C14:0) [cytosol]. 2-Acyl-sn-glycero-3-phosphoethanolamine (n-C14:0) transporter via facilitated diffusion (periplasm), no gene assigned.
- 2-Acyl-sn-glycero-3-phosphoethanolamine (n-C14:1) [periplasm] -> 2-Acyl-sn-glycero-3-phosphoethanolamine (n-C14:1) [cytosol]. 2-Acyl-sn-glycero-3-phosphoethanolamine (n-C14:1) transporter via facilitated diffusion (periplasm), no gene assigned.
- 2-Acyl-sn-glycero-3-phosphoethanolamine (n-C16:1) [periplasm] -> 2-Acyl-sn-glycero-3-phosphoethanolamine (n-C16:1) [cytosol]. 2-Acyl-sn-glycero-3-phosphoethanolamine (n-C16:1) transporter via facilitated diffusion (periplasm), no gene assigned.
- 2-Acyl-sn-glycero-3-phosphoethanolamine (n-C18:1) [periplasm] -> 2-Acyl-sn-glycero-3-phosphoethanolamine (n-C18:1) [cytosol]. 2-Acyl-sn-glycero-3-phosphoethanolamine (n-C18:1) transporter via facilitated diffusion (periplasm), no gene assigned.
- 2-Acyl-sn-glycero-3-phosphoglycerol (n-C12:0) [periplasm] -> 2-Acyl-sn-glycero-3-phosphoglycerol (n-C12:0) [cytosol]. 2-Acyl-sn-glycero-3-phosphoglycerol (n-C12:0) transporter via facilitated diffusion (periplasm), no gene assigned.
- 2-Acyl-sn-glycero-3-phosphoglycerol (n-C16:0) [periplasm] -> 2-Acyl-sn-glycero-3-phosphoglycerol (n-C16:0) [cytosol]. 2-Acyl-sn-glycero-3-phosphoglycerol (n-C16:0) transporter via facilitated diffusion (periplasm), no gene assigned.
- 2-Acyl-sn-glycero-3-phosphoglycerol (n-C16:1) [periplasm] -> 2-Acyl-sn-glycero-3-phosphoglycerol (n-C16:1) [cytosol]. 2-Acyl-sn-glycero-3-phosphoglycerol (n-C16:1) transporter via facilitated diffusion (periplasm), no gene assigned.
- 2-Acyl-sn-glycero-3-phosphoglycerol (n-C18:0) [periplasm] -> 2-Acyl-sn-glycero-3-phosphoglycerol (n-C18:0) [cytosol]. 2-Acyl-sn-glycero-3-phosphoglycerol (n-C18:0) transporter via facilitated diffusion (periplasm), no gene assigned.
- 2-Acyl-sn-glycero-3-phosphoglycerol (n-C18:1) [periplasm] -> 2-Acyl-sn-glycero-3-phosphoglycerol (n-C18:1) [cytosol]. 2-Acyl-sn-glycero-3-phosphoglycerol (n-C18:1) transporter via facilitated diffusion (periplasm), no gene assigned.
- 3-Hydroxypropanoate [cytosol] + H+ [cytosol] -> 3-Hydroxypropanoate [periplasm] + H+ [periplasm]. 3-hydroxypropionate transport via proton symport (periplasm), no gene assigned.
- 5-Methylthio-D-ribose [cytosol] + H+ [cytosol] -> 5-Methylthio-D-ribose [periplasm] + H+ [periplasm]. 5-Methylthio-D-ribose transport via proton symport (periplasm), no gene assigned.
- Acetoacetate [periplasm] + H+ [periplasm] <-> H+ [cytosol] + Acetoacetate [cytosol]. Acetoacetate transport via proton symport  (periplasm), no gene assigned.
- Phosphoenolpyruvate [cytosol] + N-Acetyl-D-glucosamine [periplasm] -> Pyruvate [cytosol] + N-Acetyl-D-glucosamine 6-phosphate [cytosol]. N-Acetyl-D-glucosamine transport via PEP:Pyr PTS  (periplasm), no gene assigned.
- Phosphoenolpyruvate [cytosol] + N-Acetyl-D-mannosamine [periplasm] -> Pyruvate [cytosol] + N-Acetyl-D-mannosamine 6-phosphate [cytosol]. N-acetyl-D-mannosamine transport via PTS  (periplasm), no gene assigned.
- Phosphoenolpyruvate [cytosol] + N-Acetylmuramate [periplasm] -> Pyruvate [cytosol] + N-acetylmuramate 6-phosphate [cytosol]. N-acetylmuramate transport via PEP:Pyr PTS (periplasm), no gene assigned.
- O-Acetyl-L-serine [cytosol] -> O-Acetyl-L-serine [periplasm]. O-Acetyl-L-serine export via facilitated transport, no gene assigned.
- Acetate [periplasm] + Sodium [periplasm] -> Acetate [cytosol] + Sodium [cytosol]. Na+/Acetate symport (periplasm), no gene assigned.
- Adenosine [periplasm] + H+ [periplasm] -> H+ [cytosol] + Adenosine [cytosol]. Adenosine transport in via proton symport (periplasm), no gene assigned.
- 2-Oxoglutarate [periplasm] + H+ [periplasm] <-> H+ [cytosol] + 2-Oxoglutarate [cytosol]. 2-oxoglutarate reversible transport via symport (periplasm), no gene assigned.
- ATP C10H12N5O13P3 [cytosol] + H2O [cytosol] + ala-L [periplasm] -> ADP C10H12N5O10P2 [cytosol] + H+ [cytosol] + ala-L [cytosol] + Phosphate [cytosol]. L-alanine transport via ABC system (periplasm), no gene assigned.
- ala-L [periplasm] + H+ [periplasm] -> H+ [cytosol] + ala-L [cytosol]. L-alanine transport in via proton symport (periplasm), no gene assigned.
- ala-L [periplasm] + Sodium [periplasm] -> ala-L [cytosol] + Sodium [cytosol]. L-alanine transport in via sodium symport (periplasm), no gene assigned.
- Allantoin [periplasm] + H+ [periplasm] <-> H+ [cytosol] + Allantoin [cytosol]. Allantoin transport in via proton symport (periplasm), no gene assigned.
- ATP C10H12N5O13P3 [cytosol] + H2O [cytosol] + all-D [periplasm] -> ADP C10H12N5O10P2 [cytosol] + H+ [cytosol] + all-D [cytosol] + Phosphate [cytosol]. D-allose transport via ABC system (periplasm), no gene assigned.
- ATP C10H12N5O13P3 [cytosol] + H2O [cytosol] + arbtn-fe3 [periplasm] -> ADP C10H12N5O10P2 [cytosol] + H+ [cytosol] + arbtn-fe3 [cytosol] + Phosphate [cytosol]. Aerobactin transport via ABC system (periplasm), no gene assigned.
- ATP C10H12N5O13P3 [cytosol] + H2O [cytosol] + arg-L [periplasm] -> ADP C10H12N5O10P2 [cytosol] + H+ [cytosol] + arg-L [cytosol] + Phosphate [cytosol]. L-arginine transport via ABC system (periplasm) (EC 3.6.3.21), no gene assigned.
- Ornithine [cytosol] + arg-L [periplasm] <-> Ornithine [periplasm] + arg-L [cytosol]. Arginine/ornithine antiporter (periplasm), no gene assigned.
- ATP C10H12N5O13P3 [cytosol] + H2O [cytosol] + Ornithine [periplasm] -> ADP C10H12N5O10P2 [cytosol] + H+ [cytosol] + Phosphate [cytosol] + Ornithine [cytosol]. Ornithine transport via ABC system (periplasm) (EC 3.6.3.21), no gene assigned.
- Ornithine [cytosol] + Putrescine [periplasm] <-> Putrescine [cytosol] + Ornithine [periplasm]. Putrescine/ornithine antiporter (periplasm), no gene assigned.
- ATP C10H12N5O13P3 [cytosol] + H2O [cytosol] + asn-L [periplasm] -> ADP C10H12N5O10P2 [cytosol] + H+ [cytosol] + Phosphate [cytosol] + asn-L [cytosol]. L-asparagine transport via ABC system (periplasm), no gene assigned.
- asn-L [periplasm] + H+ [periplasm] <-> H+ [cytosol] + asn-L [cytosol]. L-asparagine reversible transport via proton symport (periplasm), no gene assigned.
- Arsenite [cytosol] + ATP C10H12N5O13P3 [cytosol] + H2O [cytosol] -> ADP C10H12N5O10P2 [cytosol] + H+ [cytosol] + Arsenite [periplasm] + Phosphate [cytosol]. Arsenite efflux via ATP hydrolysis (periplasm) (EC 3.6.3.16), no gene assigned.
- ATP C10H12N5O13P3 [cytosol] + H2O [cytosol] + asp-L [periplasm] -> ADP C10H12N5O10P2 [cytosol] + H+ [cytosol] + asp-L [cytosol] + Phosphate [cytosol]. L-aspartate transport via ABC system (periplasm) (EC 3.6.3.21), no gene assigned.
- Succinate [cytosol] + asp-L [periplasm] <-> asp-L [cytosol] + Succinate [periplasm]. Succinate:aspartate antiporter (periplasm), no gene assigned.
- 3 H+ [periplasm] + Succinate [periplasm] -> Succinate [cytosol] + 3 H+ [cytosol]. Succintate transport via proton symport (3 H) (periplasm), no gene assigned.
- Succinate [cytosol] + Citrate [periplasm] -> Succinate [periplasm] + Citrate [cytosol]. Citrate transport via succinate antiport (periplasm), no gene assigned.
- Succinate [cytosol] + Fumarate [periplasm] <-> Succinate [periplasm] + Fumarate [cytosol]. Succinate:fumarate antiporter (periplasm), no gene assigned.
- Succinate [cytosol] + mal-L [periplasm] <-> Succinate [periplasm] + mal-L [cytosol]. Succinate:malate antiporter (periplasm), no gene assigned.
- Succinate [cytosol] + H+ [periplasm] -> H+ [cytosol] + Succinate [periplasm]. Succinate transport out via proton antiport (periplasm), no gene assigned.
- asp-L [periplasm] + 3 H+ [periplasm] -> 3 H+ [cytosol] + asp-L [cytosol]. L-asparate transport via proton symport (3 H) (periplasm), no gene assigned.
- asp-L [periplasm] + H+ [periplasm] -> H+ [cytosol] + asp-L [cytosol]. L-aspartate transport in via proton symport (periplasm), no gene assigned.
- ATP C10H12N5O13P3 [cytosol] + H2O [cytosol] + Cys Gly C5H10N2O3S [periplasm] -> ADP C10H12N5O10P2 [cytosol] + H+ [cytosol] + Cys Gly C5H10N2O3S [cytosol] + Phosphate [cytosol]. L-Cysteinylglycine (Cys-Gly) transport via ABC system (periplasm), no gene assigned.
- ATP C10H12N5O13P3 [cytosol] + H2O [cytosol] + Choline C5H14NO [periplasm] -> Choline C5H14NO [cytosol] + ADP C10H12N5O10P2 [cytosol] + H+ [cytosol] + Phosphate [cytosol]. Choline transport via ABC system (periplasm), no gene assigned.
- Choline C5H14NO [periplasm] + H+ [periplasm] -> Choline C5H14NO [cytosol] + H+ [cytosol]. Choline transport via proton symport (periplasm), no gene assigned.
- Phosphoenolpyruvate [cytosol] + N,N'-diacetylchitobiose [periplasm] -> Pyruvate [cytosol] + Diacetylchitobiose-6-phosphate [cytosol]. Chitobiose transport via PEP:Pyr PTS (periplasm), no gene assigned.
- CO2 [periplasm] <-> CO2 [cytosol]. CO2 transporter via diffusion (periplasm), no gene assigned.
- ATP C10H12N5O13P3 [cytosol] + H2O [cytosol] + Coprogen [periplasm] -> ADP C10H12N5O10P2 [cytosol] + H+ [cytosol] + Phosphate [cytosol] + Coprogen [cytosol]. Coprogen transport via ABC system (periplasm), no gene assigned.
- ATP C10H12N5O13P3 [cytosol] + H2O [cytosol] + L-Carnitine [periplasm] -> ADP C10H12N5O10P2 [cytosol] + H+ [cytosol] + Phosphate [cytosol] + L-Carnitine [cytosol]. L-carnitine transport via ABC system (periplasm), no gene assigned.
- L-Carnitine [periplasm] + H+ [periplasm] <-> H+ [cytosol] + L-Carnitine [cytosol]. L-carnitine outward transport (H+ antiport), no gene assigned.
- Gamma-butyrobetaine [cytosol] + L-Carnitine [periplasm] -> Gamma-butyrobetaine [periplasm] + L-Carnitine [cytosol]. Carnitine/butyrobetaine antiporter (periplasm), no gene assigned.
- ATP C10H12N5O13P3 [cytosol] + H2O [cytosol] + Crotonobetaine [periplasm] -> ADP C10H12N5O10P2 [cytosol] + H+ [cytosol] + Crotonobetaine [cytosol] + Phosphate [cytosol]. Crotonobetaine transport via ABC system (periplasm), no gene assigned.
- ATP C10H12N5O13P3 [cytosol] + H2O [cytosol] + cys-D [periplasm] -> cys-D [cytosol] + ADP C10H12N5O10P2 [cytosol] + H+ [cytosol] + Phosphate [cytosol]. D-cysteine uptake via ABC system (periplasm), no gene assigned.
- Cytidine [periplasm] + H+ [periplasm] -> H+ [cytosol] + Cytidine [cytosol]. Cytidine transport in via proton symport (periplasm), no gene assigned.
- dad-2 [periplasm] + H+ [periplasm] -> H+ [cytosol] + dad-2 [cytosol]. Deoxyadenosine transport in via proton symport (periplasm), no gene assigned.
- ala-D [periplasm] + H+ [periplasm] -> H+ [cytosol] + ala-D [cytosol]. D-alanine transport in via proton symport (periplasm), no gene assigned.
- ATP C10H12N5O13P3 [cytosol] + H2O [cytosol] + Meso-2,6-Diaminoheptanedioate [periplasm] -> ADP C10H12N5O10P2 [cytosol] + H+ [cytosol] + Phosphate [cytosol] + Meso-2,6-Diaminoheptanedioate [cytosol]. M-diaminopimelic acid ABC transport (periplasm), no gene assigned.
- Deoxycytidine [periplasm] + H+ [periplasm] -> H+ [cytosol] + Deoxycytidine [cytosol]. Deoxycytidine transport in via proton symport (periplasm), no gene assigned.
- Deoxyguanosine [periplasm] + H+ [periplasm] -> H+ [cytosol] + Deoxyguanosine [cytosol]. Deoxyguanosine transport in via proton symport (periplasm), no gene assigned.
- Dihydroxyacetone [periplasm] <-> Dihydroxyacetone [cytosol]. Dihydroxyacetone transport via facilitated diffusion (periplasm), no gene assigned.
- Deoxyinosine [periplasm] + H+ [periplasm] -> H+ [cytosol] + Deoxyinosine [cytosol]. Deoxyinosine transport in via proton symport (periplasm), no gene assigned.
- H+ [periplasm] + ser-D [periplasm] -> H+ [cytosol] + ser-D [cytosol]. D-serine transport in via proton symport (periplasm), no gene assigned.
- Deoxyuridine [periplasm] + H+ [periplasm] -> H+ [cytosol] + Deoxyuridine [cytosol]. Deoxyuridine transport in via proton symport (periplasm), no gene assigned.
- ATP C10H12N5O13P3 [cytosol] + H2O [cytosol] + Ethanesulfonate [periplasm] -> ADP C10H12N5O10P2 [cytosol] + H+ [cytosol] + Ethanesulfonate [cytosol] + Phosphate [cytosol]. Ethanesulfonate transport via ABC system (periplasm), no gene assigned.
- Ethanol [periplasm] <-> Ethanol [cytosol]. Ethanol reversible transport via diffusion (periplasm), no gene assigned.
- Formaldehyde [periplasm] <-> Formaldehyde [cytosol]. Formaldehyde transport via diffusion (periplasm), no gene assigned.
- Formate [periplasm] + H+ [periplasm] -> H+ [cytosol] + Formate [cytosol]. Formate transport via proton symport (uptake only, periplasm), no gene assigned.
- Phosphoenolpyruvate [cytosol] + D-Fructose [periplasm] -> Pyruvate [cytosol] + D-Fructose 6-phosphate [cytosol]. Fructose transport via PEP:Pyr PTS (f6p generating) (periplasm), no gene assigned.
- Phosphoenolpyruvate [cytosol] + D-Fructose [periplasm] -> Pyruvate [cytosol] + D-Fructose 1-phosphate [cytosol]. D-fructose transport via PEP:Pyr PTS (periplasm), no gene assigned.
- Fumarate [periplasm] + 3 H+ [periplasm] -> 3 H+ [cytosol] + Fumarate [cytosol]. Fumarate transport via proton symport (3 H) (periplasm), no gene assigned.
- ATP C10H12N5O13P3 [cytosol] + H2O [cytosol] + Sn-Glycero-3-phosphocholine [periplasm] -> Sn-Glycero-3-phosphocholine [cytosol] + ADP C10H12N5O10P2 [cytosol] + H+ [cytosol] + Phosphate [cytosol]. Sn-glycerol-3-phosphocholine transport via ABC system (periplasm), no gene assigned.
- ATP C10H12N5O13P3 [cytosol] + H2O [cytosol] + Sn-Glycero-3-phosphoethanolamine [periplasm] -> Sn-Glycero-3-phosphoethanolamine [cytosol] + ADP C10H12N5O10P2 [cytosol] + H+ [cytosol] + Phosphate [cytosol]. Sn-glycerol-3-phosphoethanolamine transport via ABC system (periplasm), no gene assigned.
- ATP C10H12N5O13P3 [cytosol] + H2O [cytosol] + Sn-Glycero-3-phospho-1-inositol [periplasm] -> Sn-Glycero-3-phospho-1-inositol [cytosol] + ADP C10H12N5O10P2 [cytosol] + H+ [cytosol] + Phosphate [cytosol]. Sn-glycerol-3-phosphoethanolamine transport via ABC system (periplasm), no gene assigned.
- ATP C10H12N5O13P3 [cytosol] + H2O [cytosol] + Glycerophosphoserine [periplasm] -> ADP C10H12N5O10P2 [cytosol] + H+ [cytosol] + Phosphate [cytosol] + Glycerophosphoserine [cytosol]. Sn-glycerol-3-phosphoserine transport via ABC system (periplasm), no gene assigned.
- galctn-D [periplasm] + H+ [periplasm] -> galctn-D [cytosol] + H+ [cytosol]. D-galactonate transport via proton symport (periplasm), no gene assigned.
- galct-D [periplasm] + H+ [periplasm] <-> H+ [cytosol] + galct-D [cytosol]. D-galactarte transport via proton symport, reversible (periplasm), no gene assigned.
- D-Galactose [periplasm] + H+ [periplasm] -> H+ [cytosol] + D-Galactose [cytosol]. D-galactose transport in via proton symport (periplasm), no gene assigned.
- 2 Phosphate [cytosol] + D-Glucosamine 6-phosphate [periplasm] -> D-Glucosamine 6-phosphate [cytosol] + 2 Phosphate [periplasm]. D-Glucosamine 6-phosphate transport via phosphate antiport (periplasm), no gene assigned.
- D-Gluconate [periplasm] + H+ [periplasm] <-> H+ [cytosol] + D-Gluconate [cytosol]. D-gluconate transport via proton symport, reversible (periplasm), no gene assigned.
- D-Glucuronate [periplasm] + H+ [periplasm] <-> H+ [cytosol] + D-Glucuronate [cytosol]. D-glucuronate transport via proton symport, reversible (periplasm), no gene assigned.
- Phosphoenolpyruvate [cytosol] + glc-D [periplasm] -> Pyruvate [cytosol] + D-Glucose 6-phosphate [cytosol]. D-glucose transport via PEP:Pyr PTS (periplasm), no gene assigned.
- ATP C10H12N5O13P3 [cytosol] + H2O [cytosol] + gln-L [periplasm] -> ADP C10H12N5O10P2 [cytosol] + H+ [cytosol] + Phosphate [cytosol] + gln-L [cytosol]. L-glutamine transport via ABC system (periplasm) (EC 3.6.3.21), no gene assigned.
- glu-L [periplasm] + Sodium [periplasm] -> glu-L [cytosol] + Sodium [cytosol]. Na+/glutamate symport (periplasm), no gene assigned.
- 4-Aminobutanoate [cytosol] + glu-L [periplasm] <-> glu-L [cytosol] + 4-Aminobutanoate [periplasm]. 4-aminobutyrate/glutamate antiport (periplasm), no gene assigned.
- 4-Aminobutanoate [periplasm] + H+ [periplasm] -> H+ [cytosol] + 4-Aminobutanoate [cytosol]. 4-aminobutyrate transport in via proton symport (periplasm), no gene assigned.
- D-Glyceraldehyde [periplasm] <-> D-Glyceraldehyde [cytosol]. Glyceraldehyde facilitated diffusion (periplasm), no gene assigned.
- ATP C10H12N5O13P3 [cytosol] + H2O [cytosol] + Glycine betaine [periplasm] -> ADP C10H12N5O10P2 [cytosol] + H+ [cytosol] + Glycine betaine [cytosol] + Phosphate [cytosol]. Glycine betaine transport via ABC system (periplasm), no gene assigned.
- Glycine betaine [periplasm] + H+ [periplasm] -> H+ [cytosol] + Glycine betaine [cytosol]. Glycine betaine transport via proton symport (periplasm), no gene assigned.
- ATP C10H12N5O13P3 [cytosol] + H2O [cytosol] + Glycerol 3-phosphate [periplasm] -> ADP C10H12N5O10P2 [cytosol] + H+ [cytosol] + Phosphate [cytosol] + Glycerol 3-phosphate [cytosol]. Sn-Glycerol 3-phosphate transport via ABC system (periplasm) (EC 3.6.3.20), no gene assigned.
- (R)-Glycerate [periplasm] + H+ [periplasm] <-> H+ [cytosol] + (R)-Glycerate [cytosol]. D-glycerate transport via proton symport, reversible (periplasm), no gene assigned.
- Glycolate C2H3O3 [periplasm] + H+ [periplasm] <-> H+ [cytosol] + Glycolate C2H3O3 [cytosol]. Glycolate transport via proton symport, reversible (periplasm), no gene assigned.

Subsystem: Transport, Inner Membrane